AGORA2 Clostridiaceae nov ERR2221345: Purine synthesis
Organism: Clostridiaceae nov ERR2221345
11 reactions and 9 genes.

- N6-(1,2-Dicarboxyethyl)-AMP <-> AMP + Fumarate in the cytosol. adenylsuccinate lyase (EC 4.3.2.2), encoded by ERR2221345.contigs.RAST.CDS.3010. Rhea 16856; KEGG R01083; MetaNetX MNXR95493.
- (S)-2-[5-Amino-1-(5-phospho-D-ribosyl)imidazole-4-carboxamido]succinate <-> 5-Amino-1-(5-Phospho-D-ribosyl)imidazole-4-carboxamide + Fumarate in the cytosol. adenylosuccinate lyase (EC 4.3.2.2), encoded by ERR2221345.contigs.RAST.CDS.3010. MetaNetX MNXR95494.
- 10-Formyltetrahydrofolate + 5-Amino-1-(5-Phospho-D-ribosyl)imidazole-4-carboxamide <-> 5-Formamido-1-(5-phospho-D-ribosyl)imidazole-4-carboxamide + 5,6,7,8-Tetrahydrofolate in the cytosol. Phosphoribosylaminoimidazolecarboxamide Formyltransferase (EC 2.1.2.3), encoded by ERR2221345.contigs.RAST.CDS.2902 and ERR2221345.contigs.RAST.CDS.2902. Rhea 22195; KEGG R04560; MetaNetX MNXR95639.
- H2O + IMP <-> 5-Formamido-1-(5-phospho-D-ribosyl)imidazole-4-carboxamide in the cytosol. IMP Cyclohydrolase (EC 2.1.2.3, 3.5.4.10), encoded by ERR2221345.contigs.RAST.CDS.2902 and ERR2221345.contigs.RAST.CDS.2902. Rhea 18448; KEGG R01127; MetaNetX MNXR100783.
- L-glutamine + H2O + 5-Phospho-alpha-D-ribose 1-diphosphate -> L-glutamate + Diphosphate + 5-Phospho-beta-D-ribosylamine in the cytosol. Glutamine Phosphoribosyldiphosphate Amidotransferase (EC 2.4.2.14), encoded by ERR2221345.contigs.RAST.CDS.2899. Rhea 14908; KEGG R01072; MetaNetX MNXR100287.
- ATP + Glycine + 5-Phospho-beta-D-ribosylamine -> ADP + N1-(5-Phospho-D-ribosyl)glycinamide + H+ + phosphate in the cytosol. phosphoribosylglycinamide synthetase (EC 6.3.4.13), encoded by ERR2221345.contigs.RAST.CDS.2903. MetaNetX MNXR69784.
- 10-Formyltetrahydrofolate + N1-(5-Phospho-D-ribosyl)glycinamide -> N2-Formyl-N1-(5-phospho-D-ribosyl)glycinamide + H+ + 5,6,7,8-Tetrahydrofolate in the cytosol. phosphoribosylglycinamide formyltransferase, irreversible (EC 2.1.2.2), encoded by ERR2221345.contigs.RAST.CDS.2901. MetaNetX MNXR2551.
- ATP + N2-Formyl-N1-(5-phospho-D-ribosyl)glycinamide + L-glutamine + H2O -> ADP + 2-(Formamido)-N1-(5-phospho-D-ribosyl)acetamidine + L-glutamate + H+ + phosphate in the cytosol. Phosphoribosylformylglycinamidine Synthase (EC 6.3.5.3), encoded by ERR2221345.contigs.RAST.CDS.2896 and ERR2221345.contigs.RAST.CDS.2896 and unknown gene. MetaNetX MNXR103165.
- ATP + 2-(Formamido)-N1-(5-phospho-D-ribosyl)acetamidine -> ADP + 5-amino-1-(5-phospho-D-ribosyl)imidazole + 2 H+ + phosphate in the cytosol. phosphoribosylaminoimidazole synthase (EC 6.3.3.1), encoded by ERR2221345.contigs.RAST.CDS.2900. MetaNetX MNXR103157.
- 5-amino-1-(5-phospho-D-ribosyl)imidazole + ATP + Bicarbonate -> 5-amino-1-(5-phospho-D-ribosyl)imidazole-4-carboxylate + ADP + H+ + phosphate in the cytosol. Phosphoribosylaminoimidazole carboxylase (EC 4.1.1.21), encoded by unknown gene and ERR2221345.contigs.RAST.CDS.2897. MetaNetX MNXR79878.
- 5-amino-1-(5-phospho-D-ribosyl)imidazole-4-carboxylate + L-aspartate + ATP -> (S)-2-[5-Amino-1-(5-phospho-D-ribosyl)imidazole-4-carboxamido]succinate + ADP + H+ + phosphate in the cytosol. phosphoribosylaminoimidazolesuccinocarboxamide synthase (EC 6.3.2.6), encoded by ERR2221345.contigs.RAST.CDS.2898. MetaNetX MNXR103158.

Genes: ERR2221345.contigs.RAST.CDS.3010, ERR2221345.contigs.RAST.CDS.2902, ERR2221345.contigs.RAST.CDS.2897, ERR2221345.contigs.RAST.CDS.2901, ERR2221345.contigs.RAST.CDS.2899, ERR2221345.contigs.RAST.CDS.2903, ERR2221345.contigs.RAST.CDS.2900, ERR2221345.contigs.RAST.CDS.2898, ERR2221345.contigs.RAST.CDS.2896